Biosynthesis of secondary metabolites - Chenopodium album (lamb's quarters) (part 3 of 3)
KEGG pathway calb01110
Organism: Chenopodium album (lamb's quarters)
The steps and any description are KEGG's general ones. This genome's genes are matched to them by orthology.
Only part of this genome's gene assignments is listed here.

Further reactions
- L-Glutamate 5-semialdehyde <=> L-Glutamyl 5-phosphate. L-Glutamate 5-semialdehyde + Orthophosphate + NADP+ <=> L-Glutamyl 5-phosphate + NADPH + H+ (R03313, EC 1.2.1.41). Catalysed by delta-1-pyrroline-5-carboxylate synthetase: LOC145591192, LOC145595104.
- N-Acetyl-L-glutamate 5-semialdehyde <=> N-Acetyl-L-glutamate 5-phosphate. N-Acetyl-L-glutamate 5-semialdehyde + Orthophosphate + NADP+ <=> N-Acetyl-L-glutamate 5-phosphate + NADPH + H+ (R03443, EC 1.2.1.38). Catalysed by N-acetyl-gamma-glutamyl-phosphate reductase: LOC145582187 (145582187), LOC145609461 (145609461), LOC145630770 (145630770).
- N-Methylputrescine <=> 1-Methylpyrrolinium. N-Methylputrescine + Oxygen + H+ <=> 1-Methylpyrrolinium + Hydrogen peroxide + Ammonia (R04027, EC 1.4.3.21). Catalysed by primary-amine oxidase: LOC145558581, LOC145567011, LOC145567482, LOC145567511, LOC145569479, LOC145582041, LOC145582795, LOC145594714, LOC145596582, LOC145599080, LOC145601838, LOC145609163, LOC145620513, LOC145630591, LOC145641138.
- sn-Glycerol 3-phosphate <=> Glycerone phosphate. sn-Glycerol 3-phosphate + NAD+ <=> Glycerone phosphate + NADH + H+ (R00842, EC 1.1.1.8). Catalysed by glycerol-3-phosphate dehydrogenase (NAD+): LOC145555777 (145555777), LOC145583257 (145583257), LOC145584620 (145584620), LOC145595480 (145595480), LOC145608451 (145608451), LOC145632279 (145632279).
- 3-Methoxy-4-hydroxy-5-polyprenylbenzoate <=> 2-Polyprenyl-6-methoxyphenol. 3-Methoxy-4-hydroxy-5-polyprenylbenzoate <=> 2-Polyprenyl-6-methoxyphenol + CO2 (R08772, EC 4.1.1.130). Catalysed by 4-hydroxy-3-methoxy-5-polyprenylbenzoate decarboxylase: LOC145558896 (145558896), LOC145563552 (145563552), LOC145601515 (145601515).
- D-Fructose 1,6-bisphosphate <=> Glycerone phosphate + D-Glyceraldehyde 3-phosphate (R01068, EC 4.1.2.13). Catalysed by fructose-bisphosphate aldolase, class I: LOC145558892 (145558892), LOC145570570 (145570570), LOC145572512 (145572512), LOC145576108 (145576108), LOC145589888 (145589888), LOC145603606 (145603606), LOC145603761 (145603761), LOC145618672 (145618672), LOC145618695 (145618695), LOC145619250 (145619250), LOC145623792 (145623792), LOC145623805 (145623805), LOC145626455 (145626455), LOC145629506 (145629506).
- D-Glyceraldehyde 3-phosphate <=> Glycerone phosphate (R01015, EC 5.3.1.1). Catalysed by triosephosphate isomerase (TIM): LOC145559049 (145559049), LOC145571595 (145571595), LOC145590022 (145590022), LOC145591223 (145591223), LOC145595152 (145595152), LOC145616560 (145616560), LOC145620291 (145620291), LOC145620328 (145620328), LOC145642342 (145642342).
- D-Fructose 6-phosphate <=> D-Fructose 1,6-bisphosphate. Diphosphate + D-Fructose 6-phosphate <=> Orthophosphate + D-Fructose 1,6-bisphosphate (R00764, EC 2.7.1.90). Catalysed by diphosphate-dependent phosphofructokinase: LOC145577564 (145577564), LOC145592529 (145592529), LOC145611203 (145611203), LOC145615613 (145615613), LOC145636462 (145636462), LOC145638747 (145638747).
- 2-Oxoadipate <=> Glutaryl-CoA. 2-Oxoadipate + CoA + NAD+ <=> Glutaryl-CoA + CO2 + NADH + H+ (R01933, EC 1.2.1.-). Catalysed by dihydrolipoyl dehydrogenase: LOC145564534, LOC145582990, LOC145606847, LOC145629983, LOC145631963.
- Gibberellin A9 <=> Gibberellin A51. Gibberellin A9 + 2-Oxoglutarate + Oxygen <=> Gibberellin A51 + Succinate + CO2 (R06337, EC 1.14.11.13). Catalysed by gibberellin 2beta-dioxygenase: LOC145568019 (145568019), LOC145577513 (145577513), LOC145577516 (145577516), LOC145579195 (145579195), LOC145591820 (145591820), LOC145598557 (145598557), LOC145610282 (145610282), LOC145611970 (145611970), LOC145611986 (145611986), LOC145618388 (145618388), LOC145634926 (145634926), LOC145635361 (145635361), LOC145635362 (145635362).
- Gibberellin A51 <=> Gibberellin A51-catabolite (R06343, EC 1.14.11.13). Catalysed by gibberellin 2beta-dioxygenase: LOC145568019, LOC145577513, LOC145577516, LOC145579195, LOC145591820, LOC145598557, LOC145610282, LOC145611970, LOC145611986, LOC145618388, LOC145634926, LOC145635361, LOC145635362.
- L-Arginine <=> Agmatine. L-Arginine <=> Agmatine + CO2 (R00566, EC 4.1.1.19). Catalysed by arginine decarboxylase: LOC145558897 (145558897), LOC145589893 (145589893), LOC145621412 (145621412).
- Isocitrate <=> 2-Oxoglutarate. Isocitrate + NAD+ <=> 2-Oxoglutarate + CO2 + NADH + H+ (R00709, EC 1.1.1.41). Catalysed by isocitrate dehydrogenase (NAD+): LOC145559148 (145559148), LOC145562483 (145562483), LOC145570514 (145570514), LOC145588410 (145588410), LOC145601121 (145601121), LOC145617209 (145617209), LOC145619190 (145619190), LOC145623901 (145623901), LOC145642652 (145642652).
- (S)-Malate <=> Fumarate. (S)-Malate <=> Fumarate + H2O (R01082, EC 4.2.1.2). Catalysed by fumarate hydratase, class II: LOC145572092 (145572092), LOC145616412 (145616412), LOC145624117 (145624117).
- D-Glucose 1-phosphate <=> alpha-D-Glucose 6-phosphate (R00959, EC 5.4.2.2). Catalysed by phosphoglucomutase: LOC145556783 (145556783), LOC145562356 (145562356), LOC145562829 (145562829), LOC145601049 (145601049), LOC145607875 (145607875), LOC145631472 (145631472).
- 6-Phospho-D-gluconate <=> D-Ribulose 5-phosphate. 6-Phospho-D-gluconate + NADP+ <=> D-Ribulose 5-phosphate + CO2 + NADPH + H+ (R01528, EC 1.1.1.44). Catalysed by 6-phosphogluconate dehydrogenase: LOC145558485 (145558485), LOC145562262 (145562262), LOC145567754 (145567754), LOC145592242 (145592242), LOC145598039 (145598039), LOC145601102 (145601102).
- 6-Phospho-D-gluconate <=> D-Ribulose 5-phosphate. 6-Phospho-D-gluconate + NAD+ <=> D-Ribulose 5-phosphate + CO2 + NADH + H+ (R10221, EC 1.1.1.343). Catalysed by 6-phosphogluconate dehydrogenase: LOC145558485, LOC145562262, LOC145567754, LOC145592242, LOC145598039, LOC145601102.
- D-Glucose 1-phosphate <=> D-Glucose 6-phosphate (R08639, EC 5.4.2.2). Catalysed by phosphoglucomutase: LOC145556783, LOC145562356, LOC145562829, LOC145601049, LOC145607875, LOC145631472.
- D-Glucose 6-phosphate <=> D-Glucose. ATP + D-Glucose <=> ADP + D-Glucose 6-phosphate (R00299, EC 2.7.1.1). Catalysed by hexokinase: LOC145558646 (145558646), LOC145558647 (145558647), LOC145560015 (145560015), LOC145575915 (145575915), LOC145579905 (145579905), LOC145587937 (145587937), LOC145587938 (145587938), LOC145588941 (145588941), LOC145590871 (145590871), LOC145603653 (145603653), LOC145610174 (145610174), LOC145614147 (145614147), LOC145619058 (145619058), LOC145620373 (145620373), LOC145621226 (145621226), LOC145628476 (145628476), LOC145635532 (145635532), LOC145640922 (145640922).
- D-Gluconic acid <=> 6-Phospho-D-gluconate. ATP + D-Gluconic acid <=> ADP + 6-Phospho-D-gluconate (R01737, EC 2.7.1.12). Catalysed by gluconokinase: LOC145564235 (145564235), LOC145608623 (145608623), LOC145630239 (145630239).
- D-Glucose 6-phosphate <=> 1D-myo-Inositol 3-phosphate (R07324, EC 5.5.1.4). Catalysed by myo-inositol-1-phosphate synthase: LOC145561980 (145561980), LOC145562948 (145562948), LOC145600070 (145600070).
- 1D-myo-Inositol 3-phosphate <=> myo-Inositol. 1D-myo-Inositol 3-phosphate + H2O <=> myo-Inositol + Orthophosphate (R01187, EC 3.1.3.25). Catalysed by myo-inositol-1(or 4)-monophosphatase: LOC145567379 (145567379), LOC145597305 (145597305), LOC145600894 (145600894); inositol-phosphate phosphatase / L-galactose 1-phosphate phosphatase: LOC145579629, LOC145611582, LOC145636492.
- Starch <=> D-Glucose 1-phosphate. Starch + Orthophosphate <=> Amylose + D-Glucose 1-phosphate (R02111, EC 2.4.1.1). Catalysed by 4-alpha-glucanotransferase: LOC145560113 (145560113), LOC145562150 (145562150), LOC145583312 (145583312), LOC145601263 (145601263), LOC145607756 (145607756), LOC145632350 (145632350).
- Starch <=> Maltose + Dextrin. Starch <=> Dextrin + Maltose (R02112, EC 3.2.1.2). Catalysed by beta-amylase: LOC145558348 (145558348), LOC145559377 (145559377), LOC145559468 (145559468), LOC145560077 (145560077), LOC145567668 (145567668), LOC145567864 (145567864), LOC145586792 (145586792), LOC145587364 (145587364), LOC145587468 (145587468), LOC145587967 (145587967), LOC145589443 (145589443), LOC145593578 (145593578), LOC145596019 (145596019), LOC145597669 (145597669), LOC145599472 (145599472), LOC145604167 (145604167), LOC145609343 (145609343), LOC145619192 (145619192), LOC145619252 (145619252), LOC145619371 (145619371), LOC145620430 (145620430), LOC145628463 (145628463), LOC145630791 (145630791), LOC145639571 (145639571).
- Maltodextrin <=> Maltose. Maltodextrin + H2O <=> Maltose (R11262, EC 3.2.1.2). Catalysed by beta-amylase: LOC145558348, LOC145559377, LOC145559468, LOC145560077, LOC145567668, LOC145567864, LOC145586792, LOC145587364, LOC145587468, LOC145587967, LOC145589443, LOC145593578, LOC145596019, LOC145597669, LOC145599472, LOC145604167, LOC145609343, LOC145619192, LOC145619252, LOC145619371, LOC145620430, LOC145628463, LOC145630791, LOC145639571.
- Naringenin <=> Eriodictyol. Naringenin + [Reduced NADPH---hemoprotein reductase] + Oxygen <=> Eriodictyol + [Oxidized NADPH---hemoprotein reductase] + H2O (R02442, EC 1.14.14.82). Catalysed by flavonoid 3'-monooxygenase: LOC145568502 (145568502), LOC145599440 (145599440), LOC145601274 (145601274).
- Eriodictyol <=> Taxifolin. Eriodictyol + 2-Oxoglutarate + Oxygen <=> Taxifolin + Succinate + CO2 (R03640, EC 1.14.11.9). Catalysed by naringenin 3-dioxygenase: LOC145560471, LOC145563363, LOC145600904.
- Pentahydroxyflavanone <=> Dihydromyricetin. Pentahydroxyflavanone + 2-Oxoglutarate + Oxygen <=> Dihydromyricetin + Succinate + CO2 (R05039, EC 1.14.11.9). Catalysed by naringenin 3-dioxygenase: LOC145560471, LOC145563363, LOC145600904.
- Apigenin <=> Luteolin. Apigenin + [Reduced NADPH---hemoprotein reductase] + Oxygen <=> Luteolin + [Oxidized NADPH---hemoprotein reductase] + H2O (R06537, EC 1.14.14.82). Catalysed by flavonoid 3'-monooxygenase: LOC145568502, LOC145599440, LOC145601274.
- Succinate <=> Succinyl-CoA. GTP + Succinate + CoA <=> GDP + Orthophosphate + Succinyl-CoA (R00432, EC 6.2.1.4). Catalysed by succinyl-CoA synthetase alpha subunit: LOC145558203 (145558203), LOC145587317 (145587317), LOC145619307 (145619307); succinyl-CoA synthetase beta subunit: LOC145561853 (145561853), LOC145562048 (145562048), LOC145600927 (145600927).
- Succinate <=> Succinyl-CoA. ITP + Succinate + CoA <=> IDP + Orthophosphate + Succinyl-CoA (R00727, EC 6.2.1.4). Catalysed by succinyl-CoA synthetase alpha subunit: LOC145558203, LOC145587317, LOC145619307; succinyl-CoA synthetase beta subunit: LOC145561853, LOC145562048, LOC145600927.
- L-Threonine <=> 2-Oxobutanoate. L-Threonine <=> 2-Oxobutanoate + Ammonia (R00996, EC 4.3.1.19). Catalysed by threonine dehydratase: LOC145570524, LOC145618640, LOC145623834.
- dTDP-L-rhamnose <=> dTDP-4-oxo-6-deoxy-D-glucose. dTDP-L-rhamnose + NADP+ <=> dTDP-4-oxo-6-deoxy-D-glucose + NADPH + H+ (R08935, EC 1.1.1.-). Catalysed by 3,5-epimerase/4-reductase: LOC145567690 (145567690), LOC145595543 (145595543), LOC145597638 (145597638).
- Links Echinenone and 3'-Hydroxyechinenone. Echinenone + 2 Reduced ferredoxin + H+ + Oxygen <=> 3'-Hydroxyechinenone + 2 Oxidized ferredoxin + H2O (R07561, EC 1.14.15.24). Catalysed by beta-carotene 3-hydroxylase: LOC145562756, LOC145606789, LOC145631544.
- Links 3'-Hydroxyechinenone and Adonixanthin. 3'-Hydroxyechinenone + 2 Reduced ferredoxin + H+ + Oxygen <=> Adonixanthin + 2 Oxidized ferredoxin + H2O (R07569, EC 1.14.15.24). Catalysed by beta-carotene 3-hydroxylase: LOC145562756, LOC145606789, LOC145631544.
- Echinenone <=> 3-Hydroxyechinenone. Echinenone + 2 Reduced ferredoxin + H+ + Oxygen <=> 3-Hydroxyechinenone + 2 Oxidized ferredoxin + H2O (R07562, EC 1.14.15.24). Catalysed by beta-carotene 3-hydroxylase: LOC145562756, LOC145606789, LOC145631544.
- 3-Hydroxyechinenone <=> Adonixanthin. 3-Hydroxyechinenone + 2 Reduced ferredoxin + H+ + Oxygen <=> Adonixanthin + 2 Oxidized ferredoxin + H2O (R07570, EC 1.14.15.24). Catalysed by beta-carotene 3-hydroxylase: LOC145562756, LOC145606789, LOC145631544.
- Dihydrokaempferol <=> Taxifolin. Dihydrokaempferol + [Reduced NADPH---hemoprotein reductase] + Oxygen <=> Taxifolin + [Oxidized NADPH---hemoprotein reductase] + H2O (R03124, EC 1.14.14.82). Catalysed by flavonoid 3'-monooxygenase: LOC145568502, LOC145599440, LOC145601274.
- Kaempferol <=> Quercetin. Kaempferol + [Reduced NADPH---hemoprotein reductase] + Oxygen <=> Quercetin + [Oxidized NADPH---hemoprotein reductase] + H2O (R06538, EC 1.14.14.82). Catalysed by flavonoid 3'-monooxygenase: LOC145568502, LOC145599440, LOC145601274.
- cis-3,4-Leucopelargonidin <=> Afzelechin. cis-3,4-Leucopelargonidin + NADPH + H+ <=> Afzelechin + NADP+ + H2O (R06615, EC 1.17.1.3). Catalysed by leucoanthocyanidin reductase: LOC145568569 (145568569), LOC145587581 (145587581), LOC145599447 (145599447).
- Pelargonidin <=> Pelargonidin 3-O-glucoside. Pelargonidin + UDP-glucose <=> Pelargonidin 3-O-glucoside + UDP (R06534, EC 2.4.1.115). Catalysed by anthocyanidin 3-O-glucosyltransferase: LOC145564225 (145564225), LOC145609181 (145609181), LOC145630245 (145630245), LOC145631716 (145631716), LOC145631718 (145631718).
- Cadaverine <=> 5-Aminopentanal. Cadaverine + H2O + Oxygen <=> 5-Aminopentanal + Ammonia + Hydrogen peroxide (R06740, EC 1.4.3.21). Catalysed by primary-amine oxidase: LOC145558581, LOC145567011, LOC145567482, LOC145567511, LOC145569479, LOC145582041, LOC145582795, LOC145594714, LOC145596582, LOC145599080, LOC145601838, LOC145609163, LOC145620513, LOC145630591, LOC145641138.
- Xanthosine 5'-phosphate <=> Xanthine. Xanthosine 5'-phosphate + Diphosphate <=> Xanthine + 5-Phospho-alpha-D-ribose 1-diphosphate (R02142, EC 2.4.2.8). Catalysed by hypoxanthine phosphoribosyltransferase: LOC145585140 (145585140), LOC145614903 (145614903), LOC145637985 (145637985).
- L-Asparagine <=> L-Aspartate. L-Asparagine + H2O <=> L-Aspartate + Ammonia (R00485, EC 3.5.1.1). Catalysed by L-asparaginase / beta-aspartyl-peptidase: LOC145615069 (145615069), LOC145641002 (145641002).
- N-Acetylornithine <=> L-Ornithine. N-Acetylornithine + H2O <=> Acetate + L-Ornithine (R00669, EC 3.5.1.16). Catalysed by acetylornithine deacetylase: LOC145593876 (145593876).
- (S)-Lactate <=> Pyruvate. (S)-Lactate + NAD+ <=> Pyruvate + NADH + H+ (R00703, EC 1.1.1.27). Catalysed by L-lactate dehydrogenase: LOC145569512 (145569512), LOC145581681 (145581681), LOC145598602 (145598602).
- Ethanol <=> Acetaldehyde. Ethanol + NADP+ <=> Acetaldehyde + NADPH + H+ (R00746, EC 1.1.1.2). Catalysed by alcohol dehydrogenase (NADP+): LOC145567597 (145567597), LOC145572607 (145572607), LOC145572608 (145572608), LOC145581878 (145581878), LOC145597583 (145597583), LOC145608160 (145608160), LOC145610453 (145610453), LOC145617115 (145617115), LOC145631874 (145631874).
- Ethanol <=> Acetaldehyde. Ethanol + NAD+ <=> Acetaldehyde + NADH + H+ (R00754, EC 1.1.1.1). Catalysed by alcohol dehydrogenase class-P: LOC145570331, LOC145579083, LOC145586447, LOC145611150, LOC145614292, LOC145618541, LOC145624190, LOC145636019, LOC145639178.
- Butanoyl-CoA <=> Crotonoyl-CoA. Butanoyl-CoA + FAD <=> FADH2 + Crotonoyl-CoA (R01175, EC 1.3.3.6). Catalysed by acyl-CoA oxidase: LOC145558536, LOC145561981, LOC145562955, LOC145567634, LOC145567826, LOC145587740, LOC145593055, LOC145596665, LOC145597969, LOC145598076, LOC145600979, LOC145619512.
- L-Asparagine <=> 3-Cyano-L-alanine. L-Asparagine <=> 3-Cyano-L-alanine + H2O (R01267, EC 3.5.5.4, 4.2.1.65). Catalysed by beta-cyano-L-alanine hydratase/nitrilase: LOC145570131, LOC145618093, LOC145624723.
- alpha-D-Glucose <=> beta-D-Glucose (R01602, EC 5.1.3.3). Catalysed by aldose 1-epimerase: LOC145568225 (145568225), LOC145584823 (145584823), LOC145590823 (145590823), LOC145595407 (145595407), LOC145597842 (145597842), LOC145641805 (145641805).
- beta-D-Glucose <=> beta-D-Glucose 6-phosphate. ATP + beta-D-Glucose <=> ADP + beta-D-Glucose 6-phosphate (R01600, EC 2.7.1.1). Catalysed by hexokinase: LOC145558646, LOC145558647, LOC145560015, LOC145575915, LOC145579905, LOC145587937, LOC145587938, LOC145588941, LOC145590871, LOC145603653, LOC145610174, LOC145614147, LOC145619058, LOC145620373, LOC145621226, LOC145628476, LOC145635532, LOC145640922.
- alpha-D-Glucose <=> alpha-D-Glucose 6-phosphate. ATP + alpha-D-Glucose <=> ADP + alpha-D-Glucose 6-phosphate (R01786, EC 2.7.1.1). Catalysed by hexokinase: LOC145558646, LOC145558647, LOC145560015, LOC145575915, LOC145579905, LOC145587937, LOC145587938, LOC145588941, LOC145590871, LOC145603653, LOC145610174, LOC145614147, LOC145619058, LOC145620373, LOC145621226, LOC145628476, LOC145635532, LOC145640922.
- Cinnamaldehyde <=> Cinnamoyl-CoA. Cinnamaldehyde + CoA + NADP+ <=> Cinnamoyl-CoA + NADPH + H+ (R02506, EC 1.2.1.44). Catalysed by cinnamoyl-CoA reductase: LOC145559234, LOC145575894, LOC145590169, LOC145619564, LOC145626270, LOC145628458.
- Prunasin <=> Mandelonitrile. Prunasin + H2O <=> Mandelonitrile + D-Glucose (R02558, EC 3.2.1.21). Catalysed by beta-glucosidase: LOC145574155, LOC145576825, LOC145578917, LOC145603704, LOC145612062, LOC145627277, LOC145628400, LOC145635855.
- Prunasin <=> Amygdalin. Prunasin + D-Glucose <=> Amygdalin + H2O (R02985, EC 3.2.1.21). Catalysed by beta-glucosidase: LOC145574155, LOC145576825, LOC145578917, LOC145603704, LOC145612062, LOC145627277, LOC145628400, LOC145635855.
- 5'-Phosphoribosylglycinamide <=> 5'-Phosphoribosyl-N-formylglycinamide. 10-Formyltetrahydrofolate + 5'-Phosphoribosylglycinamide <=> Tetrahydrofolate + 5'-Phosphoribosyl-N-formylglycinamide (R04325, EC 2.1.2.2). Catalysed by phosphoribosylglycinamide formyltransferase: LOC145568603 (145568603), LOC145598686 (145598686), LOC145600507 (145600507).
- 5'-Phosphoribosyl-N-formylglycinamide <=> 2-(Formamido)-N1-(5'-phosphoribosyl)acetamidine. ATP + 5'-Phosphoribosyl-N-formylglycinamide + L-Glutamine + H2O <=> ADP + Orthophosphate + 2-(Formamido)-N1-(5'-phosphoribosyl)acetamidine + L-Glutamate (R04463, EC 6.3.5.3). Catalysed by phosphoribosylformylglycinamidine synthase: LOC145558384 (145558384), LOC145570439 (145570439), LOC145616657 (145616657), LOC145620520 (145620520), LOC145642120 (145642120).
- 2-(Formamido)-N1-(5'-phosphoribosyl)acetamidine <=> Aminoimidazole ribotide. ATP + 2-(Formamido)-N1-(5'-phosphoribosyl)acetamidine <=> ADP + Orthophosphate + Aminoimidazole ribotide (R04208, EC 6.3.3.1). Catalysed by phosphoribosylformylglycinamidine cyclo-ligase: LOC145559039 (145559039), LOC145588306 (145588306), LOC145619483 (145619483).
- (-)-Jasmonic acid <=> Methyl jasmonate. S-Adenosyl-L-methionine + (-)-Jasmonic acid <=> S-Adenosyl-L-homocysteine + Methyl jasmonate (R05759, EC 2.1.1.141). Catalysed by jasmonate O-methyltransferase: LOC145586625 (145586625), LOC145615104 (145615104), LOC145639403 (145639403).
- Chlorophyllide <=> Protochlorophyllide. Chlorophyllide + NADP+ <=> Protochlorophyllide + NADPH + H+ (R03845, EC 1.3.1.33). Catalysed by protochlorophyllide reductase: LOC145574866 (145574866), LOC145603621 (145603621), LOC145629290 (145629290).
- Chlorophyllide <=> Chlorophyll a. Chlorophyll a + H2O <=> Chlorophyllide + Phytol (R05618, EC 3.1.1.14). Catalysed by chlorophyllase: LOC145569065 (145569065), LOC145582096 (145582096), LOC145582750 (145582750), LOC145595692 (145595692), LOC145598772 (145598772), LOC145599491 (145599491), LOC145608740 (145608740), LOC145632049 (145632049).
- Chlorophyll a <=> Pheophytin a. Chlorophyll a + 2 H+ <=> Pheophytin a + Magnesium cation (R08584, EC 4.99.1.10). Catalysed by magnesium dechelatase: LOC145569082 (145569082), LOC145585240 (145585240), LOC145595600 (145595600), LOC145597723 (145597723), LOC145614617 (145614617), LOC145639199 (145639199).
- 7(1)-Hydroxychlorophyll a <=> Chlorophyll a. 7(1)-Hydroxychlorophyll a + 2 Reduced ferredoxin + 2 H+ <=> Chlorophyll a + 2 Oxidized ferredoxin + H2O (R09071, EC 1.17.7.2). Catalysed by 7-hydroxymethyl chlorophyll a reductase: LOC145583141 (145583141), LOC145608551 (145608551), LOC145632138 (145632138).
- Chlorophyllide b <=> Chlorophyll b. Chlorophyll b + H2O <=> Chlorophyllide b + Phytol (R09068, EC 3.1.1.14). Catalysed by chlorophyllase: LOC145569065, LOC145582096, LOC145582750, LOC145595692, LOC145598772, LOC145599491, LOC145608740, LOC145632049.
- Chlorophyllide <=> Pheophorbide a. Chlorophyllide + 2 H+ <=> Pheophorbide a + Magnesium cation (R09033, EC 4.99.1.10). Catalysed by magnesium dechelatase: LOC145569082, LOC145585240, LOC145595600, LOC145597723, LOC145614617, LOC145639199.
- Divinyl chlorophyllide a <=> Divinylprotochlorophyllide. Divinyl chlorophyllide a + NADP+ <=> Divinylprotochlorophyllide + NADPH + H+ (R06286, EC 1.3.1.33). Catalysed by protochlorophyllide reductase: LOC145574866, LOC145603621, LOC145629290.
- Leucocyanidin <=> Taxifolin. Leucocyanidin + NADP+ <=> Taxifolin + NADPH + H+ (R03636, EC 1.1.1.219). Catalysed by bifunctional dihydroflavonol 4-reductase/flavanone 4-reductase: LOC145585505, LOC145615572, LOC145638349.
- Leucocyanidin <=> (+)-Catechin. Leucocyanidin + NADPH + H+ <=> (+)-Catechin + NADP+ + H2O (R06532, EC 1.17.1.3). Catalysed by leucoanthocyanidin reductase: LOC145568569, LOC145587581, LOC145599447.
- Cyanidin <=> Cyanidin 3-O-glucoside. Cyanidin + UDP-glucose <=> Cyanidin 3-O-glucoside + UDP (R06535, EC 2.4.1.115). Catalysed by anthocyanidin 3-O-glucosyltransferase: LOC145564225, LOC145609181, LOC145630245, LOC145631716, LOC145631718.
- Leucodelphinidin <=> Dihydromyricetin. Leucodelphinidin + NADP+ <=> Dihydromyricetin + NADPH + H+ (R05038, EC 1.1.1.219). Catalysed by bifunctional dihydroflavonol 4-reductase/flavanone 4-reductase: LOC145585505, LOC145615572, LOC145638349.
- Leucodelphinidin <=> (+)-Gallocatechin. Leucodelphinidin + NADPH + H+ <=> (+)-Gallocatechin + NADP+ + H2O (R06533, EC 1.17.1.3). Catalysed by leucoanthocyanidin reductase: LOC145568569, LOC145587581, LOC145599447.
- Delphinidin <=> Delphinidin 3-O-glucoside. Delphinidin + UDP-glucose <=> Delphinidin 3-O-glucoside + UDP (R06536, EC 2.4.1.115). Catalysed by anthocyanidin 3-O-glucosyltransferase: LOC145564225, LOC145609181, LOC145630245, LOC145631716, LOC145631718.
- 1,7-Dimethylxanthine <=> 1,7-Dimethyluric acid. 1,7-Dimethylxanthine + Oxygen + H2O <=> 1,7-Dimethyluric acid + Hydrogen peroxide (R07977, EC 1.17.3.2). Catalysed by xanthine dehydrogenase/oxidase: LOC145574175 (145574175), LOC145603781 (145603781), LOC145628432 (145628432).
- (2E,6E)-Farnesol <=> trans,trans-Farnesyl phosphate. (2E,6E)-Farnesol + CTP <=> trans,trans-Farnesyl phosphate + CDP (R09849, EC 2.7.1.216). Catalysed by farnesol kinase: LOC145558424 (145558424), LOC145587589 (145587589), LOC145620947 (145620947).
- (+)-Secoisolariciresinol <=> (-)-Lariciresinol. (+)-Secoisolariciresinol + NADP+ <=> (-)-Lariciresinol + NADPH + H+ (R10228, EC 1.23.1.4). Catalysed by pinoresinol/lariciresinol reductase: LOC145569450, LOC145581133, LOC145598495.
- (-)-Lariciresinol <=> (-)-Pinoresinol. (-)-Lariciresinol + NADP+ <=> (-)-Pinoresinol + NADPH + H+ (R10227, EC 1.23.1.3). Catalysed by pinoresinol/lariciresinol reductase: LOC145569450, LOC145581133, LOC145598495.
- Very-long-chain trans-2,3-dehydroacyl-CoA <=> Very-long-chain acyl-CoA. Very-long-chain acyl-CoA + NADP+ <=> Very-long-chain trans-2,3-dehydroacyl-CoA + NADPH + H+ (R10828, EC 1.3.1.93). Catalysed by very-long-chain enoyl-CoA reductase: LOC145591229 (145591229), LOC145593824 (145593824), LOC145642336 (145642336).
- Bacteriochlorophyll a <=> Geranylgeranyl bacteriochlorophyllide a. Bacteriochlorophyll a + 3 NADP+ <=> Geranylgeranyl bacteriochlorophyllide a + 3 NADPH + 3 H+ (R11226, EC 1.3.1.111). Catalysed by geranylgeranyl diphosphate/geranylgeranyl-bacteriochlorophyllide a reductase: LOC145567311, LOC145596568, LOC145601696.
- Dihydro-4-coumaroyl-CoA <=> Phloretin. Dihydro-4-coumaroyl-CoA + 3 Malonyl-CoA <=> Phloretin + 4 CoA + 3 CO2 (R12117, EC 2.3.1.74). Catalysed by chalcone synthase: LOC145555663, LOC145559351, LOC145559352, LOC145563956, LOC145563957, LOC145564048, LOC145565230, LOC145565343, LOC145566294, LOC145576101, LOC145576297, LOC145576397, LOC145581471, LOC145584718, LOC145585604, LOC145587337, LOC145587342, LOC145595644, LOC145600145, LOC145600687, LOC145600854, LOC145600948, LOC145601490, LOC145602340, LOC145603147, LOC145613420, LOC145620694, LOC145620792, LOC145628577, LOC145634709, LOC145638456, LOC145642878.
- Links (11R)-Carlactonoic acid and (11R)-Methyl carlactonoate. (11R)-Carlactonoic acid + S-Adenosyl-L-methionine <=> (11R)-Methyl carlactonoate + S-Adenosyl-L-homocysteine (R13561, EC 2.1.1.-). Catalysed by carlactonoate methyltransferase: LOC145563002 (145563002), LOC145602702 (145602702).
- UDP-glucose <=> D-Glucose 1-phosphate. UDP-glucose + H2O <=> UMP + D-Glucose 1-phosphate (R00287, EC 3.6.1.9). Catalysed by ectonucleotide pyrophosphatase/phosphodiesterase family member 1/3: LOC145578923 (145578923), LOC145611918 (145611918).
- D-Fructose <=> D-Fructose 6-phosphate. ATP + D-Fructose <=> ADP + D-Fructose 6-phosphate (R00760, EC 2.7.1.1). Catalysed by hexokinase: LOC145558646, LOC145558647, LOC145560015, LOC145575915, LOC145579905, LOC145587937, LOC145587938, LOC145588941, LOC145590871, LOC145603653, LOC145610174, LOC145614147, LOC145619058, LOC145620373, LOC145621226, LOC145628476, LOC145635532, LOC145640922.
- UDP-glucose <=> Sucrose 6'-phosphate. UDP-glucose + D-Fructose 6-phosphate <=> UDP + Sucrose 6'-phosphate (R00766, EC 2.4.1.14). Catalysed by sucrose-phosphate synthase: LOC145579769 (145579769), LOC145591099 (145591099), LOC145594835 (145594835), LOC145610239 (145610239), LOC145635694 (145635694), LOC145642478 (145642478).
- Sucrose <=> D-Fructose. Sucrose + H2O <=> D-Fructose + D-Glucose (R00801, EC 3.2.1.26). Catalysed by beta-fructofuranosidase: LOC145560387 (145560387), LOC145571457 (145571457), LOC145574326 (145574326), LOC145574708 (145574708), LOC145582995 (145582995), LOC145584500 (145584500), LOC145586936 (145586936), LOC145590019 (145590019), LOC145592426 (145592426), LOC145603535 (145603535), LOC145604720 (145604720), LOC145609646 (145609646), LOC145613023 (145613023), LOC145613171 (145613171), LOC145613398 (145613398), LOC145616345 (145616345), LOC145619215 (145619215), LOC145624444 (145624444), LOC145628630 (145628630), LOC145629085 (145629085), LOC145631968 (145631968), LOC145638891 (145638891), LOC145639757 (145639757), LOC145640708 (145640708).
- Sucrose <=> UDP-glucose. UDP-glucose + D-Fructose <=> UDP + Sucrose (R00806, EC 2.4.1.13). Catalysed by sucrose synthase: LOC145579999 (145579999), LOC145610013 (145610013), LOC145616241 (145616241), LOC145624108 (145624108).
- UDP-glucose <=> alpha,alpha'-Trehalose 6-phosphate. UDP-glucose + alpha-D-Glucose 6-phosphate <=> UDP + alpha,alpha'-Trehalose 6-phosphate (R02737, EC 2.4.1.15). Catalysed by trehalose 6-phosphate synthase/phosphatase: LOC145562585 (145562585), LOC145567236 (145567236), LOC145567925 (145567925), LOC145574770 (145574770), LOC145576657 (145576657), LOC145578062 (145578062), LOC145579958 (145579958), LOC145593982 (145593982), LOC145596654 (145596654), LOC145597435 (145597435), LOC145600150 (145600150), LOC145602854 (145602854), LOC145604602 (145604602), LOC145605179 (145605179), LOC145609353 (145609353), LOC145610077 (145610077), LOC145610770 (145610770), LOC145629180 (145629180), LOC145629183 (145629183), LOC145631740 (145631740), LOC145635469 (145635469), LOC145641746 (145641746).
- alpha,alpha'-Trehalose 6-phosphate <=> alpha,alpha-Trehalose. alpha,alpha'-Trehalose 6-phosphate + H2O <=> alpha,alpha-Trehalose + Orthophosphate (R02778, EC 3.1.3.12). Catalysed by trehalose 6-phosphate synthase/phosphatase: LOC145562585, LOC145567236, LOC145567925, LOC145574770, LOC145576657, LOC145578062, LOC145579958, LOC145593982, LOC145596654, LOC145597435, LOC145600150, LOC145602854, LOC145604602, LOC145605179, LOC145609353, LOC145610077, LOC145610770, LOC145629180, LOC145629183, LOC145631740, LOC145635469, LOC145641746.
- Links UDP-glucose and UDP-6-sulfoquinovose. UDP-glucose + Sulfite <=> UDP-6-sulfoquinovose + H2O (R05775, EC 3.13.1.1). Catalysed by UDP-sulfoquinovose synthase: LOC145591452 (145591452), LOC145595904 (145595904).
- (S)-3-Methyl-2-oxopentanoic acid + Enzyme N6-(lipoyl)lysine <=> [Dihydrolipoyllysine-residue (2-methylpropanoyl)transferase] S-(2-methylbutanoyl)dihydrolipoyllysine + CO2 (R04225, EC 1.2.4.4). Catalysed by 2-oxoisovalerate dehydrogenase E1 component subunit alpha: LOC145562026 (145562026), LOC145562030 (145562030), LOC145585237 (145585237), LOC145600905 (145600905), LOC145614176 (145614176), LOC145638097 (145638097).
- Enzyme N6-(dihydrolipoyl)lysine + NAD+ <=> Enzyme N6-(lipoyl)lysine + NADH + H+ (R07618, EC 1.8.1.4). Catalysed by dihydrolipoyl dehydrogenase: LOC145564534, LOC145582990, LOC145606847, LOC145629983, LOC145631963.

Other genes on the map
- LOC145586289 (145586289): pyruvate, orthophosphate dikinase [K01006; EC 2.7.9.1]
- LOC145613055 (145613055): pyruvate, orthophosphate dikinase [K01006; EC 2.7.9.1]
- LOC145638989 (145638989): pyruvate, orthophosphate dikinase [K01006; EC 2.7.9.1]
- LOC145568998 (145568998): pyruvate decarboxylase [K01568; EC 4.1.1.1]
- LOC145579339 (145579339): pyruvate decarboxylase [K01568; EC 4.1.1.1]
- LOC145596388 (145596388): pyruvate decarboxylase [K01568; EC 4.1.1.1]
- LOC145597750 (145597750): pyruvate decarboxylase [K01568; EC 4.1.1.1]
- LOC145611282 (145611282): pyruvate decarboxylase [K01568; EC 4.1.1.1]
- LOC145635144 (145635144): pyruvate decarboxylase [K01568; EC 4.1.1.1]
- LOC145585866 (145585866): tyramine/3-methoxytyramine hydroxylase [K29214; EC 1.14.-.-]
- LOC145586931 (145586931): tyramine/3-methoxytyramine hydroxylase [K29214; EC 1.14.-.-]
- LOC145613392 (145613392): tyramine/3-methoxytyramine hydroxylase [K29214; EC 1.14.-.-]
- LOC145615080 (145615080): tyramine/3-methoxytyramine hydroxylase [K29214; EC 1.14.-.-]
- LOC145638679 (145638679): tyramine/3-methoxytyramine hydroxylase [K29214; EC 1.14.-.-]
- LOC145639752 (145639752): tyramine/3-methoxytyramine hydroxylase [K29214; EC 1.14.-.-]

Modules complete in this genome
- C10-C20 isoprenoid biosynthesis, bacteria (M00364)
- C10-C20 isoprenoid biosynthesis, plants (M00366)
- Flavanone biosynthesis, phenylalanine => naringenin (M00137)
- Gibberellin A4/A1 biosynthesis, plants, GA12/GA53 => GA4/GA1 (M00928)
- Zeaxanthin biosynthesis, lycopene => beta-carotene => zeaxanthin (M01045)
